Methanosarcina_barkeri_str._fusaro_SEED_model (yw595/SEED): Arginine and proline metabolism
Organism: Methanosarcina barkeri str. Fusaro
17 reactions and 16 genes.
The model file names no subsystems; reactions are grouped by the subsystem or pathway that their identifiers have in BiGG, VMH, KEGG or MetaCyc, so a group may be only a fragment of its pathway.

1. 4-aminobutanal:NAD+ 1-oxidoreductase, EC 1.2.1.3
   H2O + NAD + 4-Aminobutanal <-> NADH + 2 H+ + GABA  (cytosol)
   Genes: peg.2653

2. 4-Aminobutyraldehyde:NAD+ oxidoreductase, EC 1.2.1.3
   H2O + NADP + 4-Aminobutanal <-> NADPH + 2 H+ + GABA  (cytosol)
   Genes: peg.2653

3. L-Arginine iminohydrolase, EC 3.5.3.6
   H2O + L-Arginine -> NH3 + Citrulline  (cytosol)
   Genes: peg.2212

4. N2-Acetyl-L-ornithine:2-oxoglutarate aminotransferase, EC 2.6.1.11
   2-Oxoglutarate + N-Acetylornithine <-> L-Glutamate + 2-Acetamido-5-oxopentanoate  (cytosol)
   Genes: (peg.3602) or (peg.391)

5. ATP:L-glutamate 5-phosphotransferase, EC 2.7.2.11
   ATP + L-Glutamate + H+ <-> ADP + L-Glutamyl 5-phosphate  (cytosol)
   Genes: peg.659

6. L-Glutamate-5-semialdehyde:NADP+ 5-oxidoreductase (phosphorylationg), EC 1.2.1.41
   NADPH + L-Glutamyl 5-phosphate -> NADP + Phosphate + L-Glutamate5-semialdehyde  (cytosol)
   Genes: peg.660

7. L-glutamate 5-semialdehyde dehydratase (spontaneous)
   L-Glutamate5-semialdehyde -> H2O + H+ + 1-Pyrroline-5-carboxylate  (cytosol)
   Genes: none (spontaneous)

8. L-Proline:NAD+ 5-oxidoreductase, EC 1.5.1.2
   NAD + L-Proline <-> NADH + H+ + 1-Pyrroline-5-carboxylate  (cytosol)
   Genes: peg.658

9. L-Proline:NADP+ 5-oxidoreductase, EC 1.5.1.2
   NADP + L-Proline <-> NADPH + H+ + 1-Pyrroline-5-carboxylate  (cytosol)
   Genes: peg.658

10. N2-Acetyl-L-ornithine:L-glutamate N-acetyltransferase, EC 2.3.1.35
   L-Glutamate + N-Acetylornithine <-> Ornithine + N-Acetyl-L-glutamate  (cytosol)
   Genes: peg.3286

11. L-Ornithine carboxy-lyase, EC 4.1.1.17
   Ornithine + H+ -> CO2 + Putrescine  (cytosol)
   Genes: peg.1754

12. Agmatine amidinohydrolase, EC 3.5.3.11
   H2O + Agmatine <-> Urea + Putrescine  (cytosol)
   Genes: peg.52

13. Carbamoyl-phosphate:L-ornithine carbamoyltransferase, EC 2.1.3.3
   Ornithine + Carbamoylphosphate -> Phosphate + 2 H+ + Citrulline  (cytosol)
   Genes: peg.2366

14. L-Ornithine ammonia-lyase(cyclizing), EC 4.3.1.12
   Ornithine -> NH3 + H+ + L-Proline  (cytosol)
   Genes: peg.3353

15. ATP:N-acetyl-L-glutamate 5-phosphotransferase, EC 2.7.2.8
   ATP + H+ + N-Acetyl-L-glutamate <-> ADP + n-acetylglutamyl-phosphate  (cytosol)
   Genes: peg.1192

16. N-Acetyl-L-glutamate-5-semialdehyde:NADP+ 5-oxidoreductase, EC 1.2.1.38
   NADPH + n-acetylglutamyl-phosphate -> NADP + Phosphate + 2-Acetamido-5-oxopentanoate  (cytosol)
   Genes: peg.3284

17. Acetyl-CoA:L-glutamate N-acetyltransferase, EC 2.3.1.1
   Acetyl-CoA + L-Glutamate -> CoA + H+ + N-Acetyl-L-glutamate  (cytosol)
   Genes: (peg.3286) or (peg.771) or (peg.81)

Genes: peg.1754, peg.659, peg.658, peg.2653, peg.2212, peg.3602, peg.391, peg.2366, peg.3286, peg.660, peg.1192, peg.771, peg.81, peg.3353, peg.52, peg.3284